Path2Models BMID000000141801: Atrazine degradation
Organism: Bordetella avium (strain 197N)
1 reaction and 2 genes.
The model assigns no subsystems; reactions are grouped by the KEGG pathway of their KEGG reaction, so a group may be only a fragment of its pathway. Arrows are two-way because the pipeline did not curate directions.

reaction | equation | compartment | EC | gene rule | PMID
MNXR681_i: urea-1-carboxylate amidohydrolase | 3 H(+) + urea-1-carboxylate + H2O <=> 2 CO(2) + 2 NH4(+) | intracellular | 3.5.1.54 | BAV0804 or MetaCyc_GCKI_816_MONOMER | -